Lipopolysaccharide Biosynthesis / Recycling in Zymomonas mobilis subsp. mobilis ZM4 = ATCC 31821
Subsystem of Zm_model_april_29_anaerobic_GF_2026 (nnguyen3/Zmobilis-OptKnock), a genome-scale metabolic model of Zymomonas mobilis subsp. mobilis ZM4 = ATCC 31821. It holds 51 reactions and 25 genes.

1. Sedoheptulose 7-phosphate isomerase, EC 5.3.1.28
   Sedoheptulose 7-phosphate -> D-Glycero-D-manno-heptose 7-phosphate  (cytosol)
   Genes: ZMO1_ZMO1294

2. D-glycero-D-manno-heptose 7-phosphate kinase
   ATP + D-Glycero-D-manno-heptose 7-phosphate -> H+ + ADP + D-Glycero-D-manno-heptose 1,7-bisphosphate  (cytosol)
   Genes: ZMO1_ZMO1895

3. D-glycero-D-manno-heptose 1,7-bisphosphate phosphatase
   H2O + D-Glycero-D-manno-heptose 1,7-bisphosphate -> Phosphate + D-Glycero-D-manno-heptose 1-phosphate  (cytosol)
   Genes: ZMO1_ZMO1805 or ZMO1_ZMO0497

4. D-glycero-D-manno-hepose 1-phosphate adenyltransferase, EC 2.7.7.70
   H+ + ATP + D-Glycero-D-manno-heptose 1-phosphate -> Diphosphate + ADP-D-glycero-D-manno-heptose  (cytosol)
   Genes: ZMO1_ZMO1895

5. ADP-D-glycero-D-manno-heptose epimerase, EC 5.1.3.20
   ADP-D-glycero-D-manno-heptose -> ADP-L-glycero-D-manno-heptose  (cytosol)
   Genes: ZMO1_ZMO0941 or ZMO1_ZMO0867

6. Heptosyltransferase IV (LPS core synthesis), EC 2.4.1.56
   ADP-L-glycero-D-manno-heptose + Glucosyl-glucosyl-galactosyl-glucosyl-inner core oligosaccharide lipid A -> H+ + ADP + Core oligosaccharide lipid A  (cytosol)
   Genes: ZMO1_ZMO1957

7. Core oligosaccharide lipid A transport via ABC system (periplasm)
   ATP [cytosol] + H2O [cytosol] + Core oligosaccharide lipid A [cytosol] -> H+ [cytosol] + ADP [cytosol] + Phosphate [cytosol] + Core oligosaccharide lipid A [periplasm]
   Genes: ZMO1_ZMO1790

8. Core oligosaccharide lipid A transport via ABC system (periplasm to extracellular)
   ATP [cytosol] + Core oligosaccharide lipid A [periplasm] + H2O [cytosol] -> H+ [cytosol] + ADP [cytosol] + Phosphate [cytosol] + Core oligosaccharide lipid A [extracellular space]
   Genes: (ZMO1_ZMO1393 or ZMO1_ZMO1394) and ZMO1_ZMO0277

9. Heptosyltransferase I (LPS core synthesis), EC 2.4
   ADP-L-glycero-D-manno-heptose + KDO(2)-lipid (A) -> H+ + Heptosyl-kdo2-lipidA + ADP  (cytosol)

10. Heptosyltransferase II (LPS core synthesis), EC 2
   ADP-L-glycero-D-manno-heptose + Heptosyl-kdo2-lipidA -> H+ + ADP + Heptosyl-heptosyl-kdo2-lipidA  (cytosol)

11. LPS heptose kinase I (LPS core synthesis)
   Heptosyl-heptosyl-kdo2-lipidA + ATP -> H+ + Phospho-heptosyl-heptosyl-kdo2-lipidA + ADP  (cytosol)

12. Heptosyltransferase III (LPS core synthesis)
   ADP-L-glycero-D-manno-heptose + Phospho-heptosyl-heptosyl-kdo2-lipidA -> Heptosyl-phospho-heptosyl-heptosyl-kdo2-lipidA + H+ + ADP  (cytosol)

13. LPS heptose kinase II (LPS core synthesis)
   Heptosyl-phospho-heptosyl-heptosyl-kdo2-lipidA + ATP -> Phospho-heptosyl-phospho-heptosyl-heptosyl-kdo2-lipidA + H+ + ADP  (cytosol)
   Genes: ZMO1_ZMO1189

14. 3-deoxy-D-manno-octulosonic acid transferase III (LPS core biosynthesis)
   Phospho-heptosyl-phospho-heptosyl-heptosyl-kdo2-lipidA + CMP-3-deoxy-D-manno-octulosonate -> H+ + Kdo-phospho-heptosyl-phospho-heptosyl-heptosyl-kdo2-lipidA + CMP  (cytosol)

15. Rhamnosyltransferase I (LPS core biosynthesis)
   Kdo-phospho-heptosyl-phospho-heptosyl-heptosyl-kdo2-lipidA + DTDP-L-rhamnose -> H+ + Inner core oligosaccharide lipid A (E coli) + DTDP  (cytosol)

16. Glucosyltransferase I (LPS core synthesis)
   Inner core oligosaccharide lipid A (E coli) + UDPglucose -> H+ + Glucosyl-inner core oligosaccharide lipid A + UDP  (cytosol)
   Genes: ZMO1_ZMO1735

17. Galactosyltransferase I (LPS core synthesis)
   Glucosyl-inner core oligosaccharide lipid A + UDPglucose -> H+ + Galactosyl-glucosyl-inner core oligosaccharide lipid A + UDP  (cytosol)
   Genes: ZMO1_ZMO1957

18. Glucosyltransferase II (LPS core synthesis)
   UDPglucose + Galactosyl-glucosyl-inner core oligosaccharide lipid A -> H+ + Glucosyl-galactosyl-glucosyl-inner core oligosaccharide lipid A + UDP  (cytosol)

19. Glucosyltransferase III (LPS core synthesis)
   Glucosyl-galactosyl-glucosyl-inner core oligosaccharide lipid A + UDPglucose -> H+ + Glucosyl-glucosyl-galactosyl-glucosyl-inner core oligosaccharide lipid A + UDP  (cytosol)
   Genes: ZMO1_ZMO1957

20. 3-deoxy -D-manno-octulosonic -acid 8-phosphate synthase, EC 2.5.1.55
   Phosphoenolpyruvate + H2O + D-Arabinose 5-phosphate -> Phosphate + 3-Deoxy-D-manno-octulosonate 8-phosphate  (cytosol)
   Genes: ZMO1_ZMO1488

21. 3-deoxy-manno-octulosonate-8-phosphatase, EC 3.1.3.45
   H2O + 3-Deoxy-D-manno-octulosonate 8-phosphate -> Phosphate + 3-Deoxy-D-manno-2-octulosonate  (cytosol)
   Genes: ZMO1_ZMO1180

22. 3-deoxy-manno-octulosonate cytidylyltransferase, EC 2.7.7.38
   CTP + 3-Deoxy-D-manno-2-octulosonate -> Diphosphate + CMP-3-deoxy-D-manno-octulosonate  (cytosol)
   Genes: ZMO1_ZMO1489

23. 3-deoxy-D-manno-octulosonic acid transferase, EC 2.4.99.12
   CMP-3-deoxy-D-manno-octulosonate + 2,3,2'3'-Tetrakis(beta-hydroxymyristoyl)-D-glucosaminyl-1,6-beta-D-glucosamine 1,4'-bisphosphate -> H+ + CMP + KDO-lipid IV(A)  (cytosol)

24. 3-deoxy-D-manno-octulosonic acid transferase, EC 2.4.99.13
   CMP-3-deoxy-D-manno-octulosonate + KDO-lipid IV(A) -> H+ + CMP + KDO(2)-lipid IV(A)  (cytosol)
   Genes: ZMO1_ZMO0792 or ZMO1_ZMO1689

25. Endotoxin Synthesis (lauroyl transferase), EC 2.3.1.241
   Dodecanoyl-ACP (n-C12:0ACP) + KDO(2)-lipid IV(A) -> KDO(2)-lipid IV(A) with laurate + Acyl carrier protein  (cytosol)

26. UDP-N-acetylglucosamine acyltransferase, EC 2.3.1.129
   UDP-N-acetyl-D-glucosamine + (R)-3-Hydroxytetradecanoyl-[acyl-carrier protein] <-> UDP-3-O-(3-hydroxytetradecanoyl)-N-acetylglucosamine + Acyl carrier protein  (cytosol)
   Genes: ZMO1_ZMO1279

27. UDP-3-O-acetylglucosamine deacetylase, EC 3.5.1.108
   UDP-3-O-(3-hydroxytetradecanoyl)-N-acetylglucosamine + H2O -> Acetate + UDP-3-O-(3-hydroxytetradecanoyl)-D-glucosamine  (cytosol)

28. UDP-3-O-(3-hydroxymyristoyl)glucosamine acyltransferase, EC 2.3.1.191
   UDP-3-O-(3-hydroxytetradecanoyl)-D-glucosamine + (R)-3-Hydroxytetradecanoyl-[acyl-carrier protein] -> H+ + UDP-2,3-bis(3-hydroxytetradecanoyl)glucosamine + Acyl carrier protein  (cytosol)
   Genes: ZMO1_ZMO0704

29. UDP-sugar hydrolase, EC 3.6.1.54
   UDP-2,3-bis(3-hydroxytetradecanoyl)glucosamine + H2O -> 2 H+ + UMP + 2,3-Bis(3-hydroxytetradecanoyl)-beta-D-glucosaminyl 1-phosphate  (cytosol)

30. Lipid A disaccaride synthase, EC 2.4.1.182
   2,3-Bis(3-hydroxytetradecanoyl)-beta-D-glucosaminyl 1-phosphate + UDP-2,3-bis(3-hydroxytetradecanoyl)glucosamine -> H+ + Lipid A Disaccharide + UDP  (cytosol)

31. Tetraacyldisaccharide 4'kinase, EC 2.7.1.130
   ATP + Lipid A Disaccharide -> H+ + ADP + 2,3,2'3'-Tetrakis(beta-hydroxymyristoyl)-D-glucosaminyl-1,6-beta-D-glucosamine 1,4'-bisphosphate  (cytosol)

32. Endotoxin Synthesis (myristoyl transferase), EC 2.3.1.243
   KDO(2)-lipid IV(A) with laurate + Myristoyl-ACP (n-C14:0ACP) -> KDO(2)-lipid (A) + Acyl carrier protein  (cytosol)

33. Lipid A transport via ABC system (periplasm)
   KDO(2)-lipid (A) [cytosol] + ATP [cytosol] + H2O [cytosol] -> H+ [cytosol] + ADP [cytosol] + Phosphate [cytosol] + KDO(2)-lipid (A) [periplasm]
   Genes: ZMO1_ZMO1790

34. Phosphoethanolamine transferase (c-C16:1)
   KDO(2)-lipid (A) + Phosphatidylethanolamine (dihexadec-9enoyl, n-C16:1) -> Phosphoethanolamine KDO(2)-lipid (A) + 1,2-Diacyl-sn-glycerol (dihexadec-9-enoyl, n-C16:1)  (periplasm)

35. Phosphoethanolamine lipid A transport via ABC system (periplasm to extracellular)
   ATP [cytosol] + Phosphoethanolamine KDO(2)-lipid (A) [periplasm] + H2O [cytosol] -> H+ [cytosol] + ADP [cytosol] + Phosphate [cytosol] + Phosphoethanolamine KDO(2)-lipid (A) [extracellular space]
   Genes: (ZMO1_ZMO1393 or ZMO1_ZMO1394) and ZMO1_ZMO0277

36. Lipid A transport via ABC system (periplasm to extracellular)
   KDO(2)-lipid (A) [periplasm] + ATP [cytosol] + H2O [cytosol] -> H+ [cytosol] + ADP [cytosol] + Phosphate [cytosol] + KDO(2)-lipid (A) [extracellular space]
   Genes: (ZMO1_ZMO1393 or ZMO1_ZMO1394) and ZMO1_ZMO0277

37. Phosphoethanolamine transferase (c-C16:1)
   KDO(2)-lipid (A) + Phosphatidylethanolamine (dioctadec-11-enoyl, n-C18:1) -> 1,2-Diacyl-sn-glycerol (dioctadec-11-enoyl, n-C18:1) + Phosphoethanolamine KDO(2)-lipid (A)  (periplasm)

38. Lipid (cold) A transport via ABC system (periplasm)
   ATP [cytosol] + H2O [cytosol] + Cold adapted KDO(2)-lipid (A) [cytosol] -> H+ [cytosol] + Cold adapted KDO(2)-lipid (A) [periplasm] + ADP [cytosol] + Phosphate [cytosol]
   Genes: ZMO1_ZMO1790

39. Cold lipid A transport via ABC system (periplasm to extracellular)
   Cold adapted KDO(2)-lipid (A) [periplasm] + ATP [cytosol] + H2O [cytosol] -> H+ [cytosol] + ADP [cytosol] + Cold adapted KDO(2)-lipid (A) [extracellular space] + Phosphate [cytosol]
   Genes: (ZMO1_ZMO1393 or ZMO1_ZMO1394) and ZMO1_ZMO0277

40. Rhamanosyl-N-acetylglucosamyl-undecaprenyl diphosphate O-acetyltransferase (LPS O16 antigen biosynthesis)
   Acetyl-CoA + Rhamanosyl-N-acetylglucosamyl-undecaprenyl diphosphate -> CoA + O-acetyl-rhamanosyl-N-acetylglucosamyl-undecaprenyl diphosphate  (cytosol)
   Genes: ZMO1_ZMO1806

41. Glucosyltransferase I (LPS O16 antigen biosynthesis)
   UDPglucose + O-acetyl-rhamanosyl-N-acetylglucosamyl-undecaprenyl diphosphate -> H+ + Glucosyl-O-acetyl-rhamanosyl-N-acetylglucosamyl-undecaprenyl diphosphate + UDP  (cytosol)
   Genes: ZMO1_ZMO1232

42. UDP-glucuronate C-4'' decarboxylase, EC 1.1.1.305
   NAD+ + UDP-D-glucuronate -> UDP-4-keto-pyranose + NADH + CO2  (cytosol)
   Genes: ZMO1_ZMO0811

43. UDP-4''-ketopentose:UDP-4-amino-4-deoxy-L-arabinose aminotransferase, EC 2.6.1.87
   L-Glutamate + UDP-4-keto-pyranose <-> 2-Oxoglutarate + Uridine 5''-diphospho-{beta}-4-deoxy-4-amino-L-arabinose  (cytosol)
   Genes: ZMO1_ZMO0342

44. UDP-L-Ara4N formyltransferase, EC 2.1.2.13
   10-Formyltetrahydrofolate + Uridine 5''-diphospho-{beta}-4-deoxy-4-amino-L-arabinose -> H+ + 5,6,7,8-Tetrahydrofolate + Uridine 5''-diphospho-{beta}-4-deoxy-4-formamido-L-arabinose  (cytosol)
   Genes: ZMO1_ZMO0811

45. Undecaprenyl phosphate-L-Ara4FN transferase
   Uridine 5''-diphospho-{beta}-4-deoxy-4-formamido-L-arabinose + Undecaprenyl phosphate -> Undecaprenyl phosphate-4-amino-4-formyl-L-arabinose + UDP  (cytosol)
   Genes: ZMO1_ZMO0503

46. Enterobacterial common antigen polymerase (periplasm)
   (enterobacterial common antigen)x3 undecaprenyl-diphosphate + Undecaprenyl-diphospho N-acetylglucosamine-N-acetylmannosaminuronate-N-acetamido-4,6-dideoxy-D-galactose -> (enterobacterial common antigen)x4 undecaprenyl-diphosphate + Undecaprenyl diphosphate + H+  (periplasm)

47. KDO(2)-lipid IV A transport via ABC system (periplasm to extracellular)
   ATP [cytosol] + KDO(2)-lipid IV(A) [periplasm] + H2O [cytosol] -> H+ [cytosol] + ADP [cytosol] + Phosphate [cytosol] + KDO(2)-lipid IV(A) [extracellular space]
   Genes: (ZMO1_ZMO1393 or ZMO1_ZMO1394) and ZMO1_ZMO0277

48. Arabinose modified core oligosaccharide lipid A transport via ABC system (periplasm to extracellular)
   ATP [cytosol] + 4-Amino-4-deoxy-L-arabinose modified core oligosaccharide lipid A [periplasm] + H2O [cytosol] -> H+ [cytosol] + ADP [cytosol] + Phosphate [cytosol] + 4-Amino-4-deoxy-L-arabinose modified core oligosaccharide lipid A [extracellular space]
   Genes: (ZMO1_ZMO1393 or ZMO1_ZMO1394) and ZMO1_ZMO0277

49. Enterobacterial common antigen (x4) core oligosaccharide lipid A transport via ABC system (periplasm to extracellular)
   ATP [cytosol] + (enterobacterial common antigen)x4 core oligosaccharide lipid A [periplasm] + H2O [cytosol] -> H+ [cytosol] + ADP [cytosol] + Phosphate [cytosol] + (enterobacterial common antigen)x4 core oligosaccharide lipid A [extracellular space]
   Genes: (ZMO1_ZMO1393 or ZMO1_ZMO1394) and ZMO1_ZMO0277

50. Core oligosaccharide lipid A diphosphate transport via ABC system (periplasm to extracellular)
   Core oligosaccharide lipid A diphosphate [periplasm] + ATP [cytosol] + H2O [cytosol] -> H+ [cytosol] + ADP [cytosol] + Phosphate [cytosol] + Core oligosaccharide lipid A diphosphate [extracellular space]
   Genes: (ZMO1_ZMO1393 or ZMO1_ZMO1394) and ZMO1_ZMO0277

51. O16 antigen (x4) core oligosaccharide lipid A transport via ABC system (periplasm to extracellular)
   ATP [cytosol] + H2O [cytosol] + (O16 antigen)x4 core oligosaccharide lipid A [periplasm] -> H+ [cytosol] + (O16 antigen)x4 core oligosaccharide lipid A [extracellular space] + ADP [cytosol] + Phosphate [cytosol]
   Genes: (ZMO1_ZMO1393 or ZMO1_ZMO1394) and ZMO1_ZMO0277

Genes: ZMO1_ZMO1489, ZMO1_ZMO1805, ZMO1_ZMO0497, ZMO1_ZMO1294, ZMO1_ZMO0941, ZMO1_ZMO0867, ZMO1_ZMO1895, ZMO1_ZMO1488, ZMO1_ZMO1180, ZMO1_ZMO0704, ZMO1_ZMO1279, ZMO1_ZMO0792, ZMO1_ZMO1689, ZMO1_ZMO1232, ZMO1_ZMO1735, ZMO1_ZMO1790, ZMO1_ZMO1957, ZMO1_ZMO1806, ZMO1_ZMO0811, ZMO1_ZMO0342, ZMO1_ZMO0503, ZMO1_ZMO1189, ZMO1_ZMO1393, ZMO1_ZMO1394, ZMO1_ZMO0277